374_genome (pavan-kumar-s/community_modelling): formaldehyde oxidation I
Organism: an organism or community that the file does not name
4 reactions and 1 gene.

- D-glucose-6-phosphate <=> D-fructose-6-phosphate in the cytosol. D-glucose-6-phosphate aldose-ketose-isomerase (EC 5.3.1.9), encoded by NODE_2_343048_341384.
- beta-D-Glucose 6-phosphate <=> D-fructose-6-phosphate in the cytosol. beta-D-Glucose 6-phosphate ketol-isomerase (EC 5.3.1.9), encoded by NODE_2_343048_341384.
- D-glucose-6-phosphate <=> beta-D-Glucose 6-phosphate in the cytosol. alpha-D-Glucose 6-phosphate ketol-isomerase (EC 5.3.1.9), encoded by NODE_2_343048_341384.
- 6-O-phosphonato-alpha-D-glucopyranose <=> 6-O-phosphonato-beta-D-fructofuranose in the cytosol. alpha-D-Glucose 6-phosphate ketol-isomerase (EC 5.3.1.9), encoded by NODE_2_343048_341384.